C. aerofaciens H1 (complicatedZ/CGP): Purine metabolism
Organism: an organism or community that the file does not name
57 reactions and 32 genes.
The model file names no subsystems; reactions are grouped by the subsystem or pathway that their identifiers have in BiGG, VMH, KEGG or MetaCyc, so a group may be only a fragment of its pathway.

1. XTP pyrophosphohydrolase, EC 3.6.1.-, 3.6.1.19, 3.6.1.66
   H2O + XTP => PPi + 2 H+ + XMP  (cytosol)
   Genes: AGJKEOFB_00530

2. Xanthosine-5'-phosphate:L-glutamine amido-ligase (AMP-forming), EC 6.3.5.2
   H2O + ATP + L-Glutamine + XMP => PPi + AMP + L-Glutamate + 3 H+ + GMP  (cytosol)
   Genes: AGJKEOFB_01685 or AGJKEOFB_01685

3. Guanosine 5'-monophosphate phosphohydrolase, EC 3.1.3.5
   H2O + GMP => Phosphate + Guanosine  (cytosol)
   Genes: AGJKEOFB_00350

4. Guanosine ribohydrolase, EC 3.2.2.1, 3.2.2.8
   H2O + Guanosine <=> D-Ribose + Guanine  (cytosol)
   Genes: AGJKEOFB_00016

5. Xanthosine ribohydrolase, EC 3.2.2.1, 3.2.2.8
   H2O + Xanthosine <=> D-Ribose + XAN  (cytosol)
   Genes: AGJKEOFB_00016

6. Inosine ribohydrolase, EC 3.2.2.1, 3.2.2.2, 3.2.2.8
   H2O + Inosine <=> D-Ribose + HYXN  (cytosol)
   Genes: AGJKEOFB_00016

7. IMP:diphosphate phospho-D-ribosyltransferase, EC 2.4.2.8
   PRPP + HYXN => PPi + H+ + IMP  (cytosol)
   Genes: AGJKEOFB_00180

8. IMP:L-aspartate ligase (GDP-forming), EC 6.3.4.4
   GTP + L-Aspartate + IMP => Phosphate + GDP + 2 H+ + Adenylosuccinate  (cytosol)
   Genes: AGJKEOFB_00118

9. N6-(1,2-dicarboxyethyl)AMP AMP-lyase (fumarate-forming), EC 4.3.2.2
   Adenylosuccinate <=> AMP + Fumarate  (cytosol)
   Genes: AGJKEOFB_00161 or AGJKEOFB_00161

10. 1-(5'-Phosphoribosyl)-5-amino-4-(N-succinocarboxamide)-imidazole AMP-lyase, EC 4.3.2.2
   SAICAR <=> H+ + Fumarate + AICAR  (cytosol)
   Genes: AGJKEOFB_00161

11. 1-(5'-Phosphoribosyl)-5-amino-4-imidazolecarboxamide:pyrophosphate phosphoribosyltransferase, EC 2.4.2.7
   PPi + H+ + AICAR <=> PRPP + 5-Amino-4-imidazolecarboxyamide  (cytosol)
   Genes: AGJKEOFB_01019

12. AMP:diphosphate phospho-D-ribosyltransferase, EC 2.4.2.7, 2.4.2.8
   PRPP + Adenine => PPi + AMP + H+  (cytosol)
   Genes: AGJKEOFB_01019

13. 5-phosphoribosylamine:diphosphate phospho-alpha-D-ribosyltransferase (glutamate-amidating), EC 2.4.2.14
   H2O + L-Glutamine + PRPP => PPi + L-Glutamate + H+ + 5-Phosphoribosylamine  (cytosol)
   Genes: AGJKEOFB_00107

14. 5-Phospho-D-ribosylamine:glycine ligase (ADP-forming), EC 6.3.4.13
   ATP + Glycine + 5-Phosphoribosylamine => ADP + Phosphate + H+ + GAR  (cytosol)
   Genes: AGJKEOFB_00117

15. 10-Formyltetrahydrofolate:5'-phosphoribosylglycinamide formyltransferase, EC 2.1.2.2
   10-Formyltetrahydrofolate + GAR <=> H+ + Tetrahydrofolate + N-Formyl-GAR  (cytosol)
   Genes: AGJKEOFB_00105

16. 10-Formyltetrahydrofolate:5'-phosphoribosyl-5-amino-4-imidazolecarboxamide formyltransferase, EC 2.1.2.3
   10-Formyltetrahydrofolate + AICAR <=> Tetrahydrofolate + FAICAR  (cytosol)
   Genes: AGJKEOFB_00364

17. IMP 1,2-hydrolase (decyclizing), EC 2.1.2.3, 3.5.4.10
   H2O + IMP <=> FAICAR  (cytosol)
   Genes: AGJKEOFB_00364

18. 5'-Phosphoribosylformylglycinamide:L-glutamine amido-ligase (ADP-forming), EC 6.3.5.3
   H2O + ATP + L-Glutamine + N-Formyl-GAR => ADP + Phosphate + L-Glutamate + H+ + 5'-Phosphoribosylformylglycinamidine  (cytosol)
   Genes: AGJKEOFB_01534 and AGJKEOFB_01534

19. 2-(Formamido)-N1-(5-phosphoribosyl)acetamidine cyclo-ligase (ADP-forming), EC 6.3.3.1
   ATP + 5'-Phosphoribosylformylglycinamidine => ADP + Phosphate + H+ + AIR  (cytosol)
   Genes: AGJKEOFB_00106

20. GMP:diphosphate 5-phospho-alpha-D-ribosyltransferase, EC 2.4.2.22, 2.4.2.7, 2.4.2.8
   PRPP + Guanine => PPi + H+ + GMP  (cytosol)
   Genes: AGJKEOFB_00180

21. ATP:GMP phosphotransferase, EC 2.7.4.8
   ATP + H+ + GMP <=> ADP + GDP  (cytosol)
   Genes: AGJKEOFB_00974

22. XMP:pyrophosphate phosphoribosyltransferase, EC 2.4.2.22, 2.4.2.8
   PRPP + XAN => PPi + H+ + XMP  (cytosol)
   Genes: AGJKEOFB_01314

23. Xanthosine 5'-phosphate phosphohydrolase, EC 3.1.3.5
   H2O + XMP => Phosphate + Xanthosine  (cytosol)
   Genes: AGJKEOFB_00350

24. IMP:NAD+ oxidoreductase, EC 1.1.1.205
   H2O + NAD + IMP <=> NADH + H+ + XMP  (cytosol)
   Genes: AGJKEOFB_01214

25. Inosine 5'-monophosphate phosphohydrolase, EC 3.1.3.5, 3.1.3.99
   H2O + IMP => Phosphate + Inosine  (cytosol)
   Genes: AGJKEOFB_00350

26. hypoxanthine:NAD+ oxidoreductase, EC 1.17.1.4
   H2O + NAD + HYXN <=> NADH + H+ + XAN  (cytosol)
   Genes: AGJKEOFB_00636 or AGJKEOFB_00636

27. xanthine:NAD+ oxidoreductase, EC 1.1.1.204, 1.17.1.4
   H2O + NAD + XAN => NADH + H+ + Urate  (cytosol)
   Genes: AGJKEOFB_00636 and AGJKEOFB_00636

28. guanosine-3',5'-bis(diphosphate) 3'-diphosphohydrolase, EC 3.1.7.2
   H2O + Guanosine 3',5'-bis(diphosphate) => PPi + GDP  (cytosol)
   Genes: AGJKEOFB_01521

29. ATP:AMP phosphotransferase, EC 2.7.4.3
   ATP + AMP + H+ <=> 2 ADP  (cytosol)
   Genes: AGJKEOFB_00667

30. Adenine aminohydrolase, EC 3.5.4.2
   H2O + H+ + Adenine => NH3 + HYXN  (cytosol)
   Genes: AGJKEOFB_00682

31. 2'-Deoxyguanosine 5'-triphosphate:oxydized-thioredoxin 2'-oxidoreductase, EC 1.17.4.2
   GTP + trdrd => H2O + dGTP + trdox  (cytosol)
   Genes: AGJKEOFB_01469

32. dGTP:pyruvate 2-O-phosphotransferase, EC 2.7.1.40
   Pyruvate + dGTP <=> Phosphoenolpyruvate + H+ + dGDP  (cytosol)
   Genes: AGJKEOFB_01850

33. dATP:pyruvate 2-O-phosphotransferase, EC 2.7.1.40
   Pyruvate + dATP <=> Phosphoenolpyruvate + H+ + dADP  (cytosol)
   Genes: AGJKEOFB_01850

34. ATP:dAMP phosphotransferase, EC 2.7.4.11, 2.7.4.3
   ATP + H+ + dAMP <=> ADP + dADP  (cytosol)
   Genes: AGJKEOFB_00667

35. ATP:dADP phosphotransferase, EC 2.7.4.6
   ATP + dADP <=> ADP + dATP  (cytosol)
   Genes: AGJKEOFB_01325

36. ATP:(d)GMP phosphotransferase, EC 2.7.4.12, 2.7.4.8
   ATP + H+ + dGMP <=> ADP + dGDP  (cytosol)
   Genes: AGJKEOFB_00974

37. ATP:dGDP phosphotransferase, EC 2.7.4.6
   ATP + dGDP <=> ADP + dGTP  (cytosol)
   Genes: AGJKEOFB_01325

38. dGTP triphosphohydrolase, EC 3.1.5.1
   H2O + dGTP <=> Deoxyguanosine + Triphosphate  (cytosol)
   Genes: AGJKEOFB_01166

39. 2'-Deoxyguanosine 5'-triphosphate diphosphohydrolase, EC 3.6.1.-, 3.6.1.19
   H2O + dGTP => PPi + 2 H+ + dGMP  (cytosol)
   Genes: AGJKEOFB_00347

40. 2'-Deoxyguanosine 5'-monophosphate phosphohydrolase, EC 3.1.3.5
   H2O + dGMP => Phosphate + Deoxyguanosine  (cytosol)
   Genes: AGJKEOFB_00350

41. ATP:GDP phosphotransferase, EC 2.7.4.6
   ATP + GDP <=> ADP + GTP  (cytosol)
   Genes: AGJKEOFB_01325

42. 5-carboxyamino-1-(5-phospho-D-ribosyl)imidazole carboxymutase, EC 5.4.99.18
   5-phosphoribosyl-5-carboxyaminoimidazole <=> 5'-Phosphoribosyl-4-carboxy-5-aminoimidazole  (cytosol)
   Genes: AGJKEOFB_00111

43. 1-(5-Phosphoribosyl)-5-amino-4-carboxyimidazole:L-aspartate ligase (ADP-forming), EC 6.3.2.6
   ATP + L-Aspartate + 5'-Phosphoribosyl-4-carboxy-5-aminoimidazole => ADP + Phosphate + H+ + SAICAR  (cytosol)
   Genes: AGJKEOFB_00166

44. ATP:IDP phosphotransferase, EC 2.7.4.6
   ATP + IDP <=> ADP + ITP  (cytosol)
   Genes: AGJKEOFB_01325

45. Inosine 5'-triphosphate pyrophosphohydrolase, EC 3.6.1.-, 3.6.1.19, 3.6.1.8
   H2O + ITP => PPi + 2 H+ + IMP  (cytosol)
   Genes: AGJKEOFB_00530

46. ADPribose ribophosphohydrolase, EC 3.6.1.-, 3.6.1.13, 3.6.1.21
   H2O + ADPribose => AMP + 2 H+ + ribose-5-phosphate  (cytosol)
   Genes: AGJKEOFB_00116

47. GTP:pyruvate 2-O-phosphotransferase, EC 2.7.1.40
   Pyruvate + GTP => GDP + Phosphoenolpyruvate + H+  (cytosol)
   Genes: AGJKEOFB_01850

48. ATP:GTP 3'-diphosphotransferase, EC 2.7.6.5
   ATP + GTP => AMP + 2 H+ + Guanosine 5'-triphosphate,3'-diphosphate  (cytosol)
   Genes: AGJKEOFB_01521

49. GTP phosphohydrolase (vesicle-releasing), EC 3.6.1.15, 3.6.1.5, 3.6.5.1
   H2O + GTP => Phosphate + GDP + H+  (cytosol)
   Genes: AGJKEOFB_01848

50. 2'-Deoxyadenosine 5'-monophosphate phosphohydrolase, EC 3.1.3.5
   H2O + dAMP => Phosphate + Deoxyadenosine  (cytosol)
   Genes: AGJKEOFB_00350

51. GTP diphosphohydrolase (diphosphate-forming), EC 3.6.1.19, 3.6.1.8
   H2O + GTP => PPi + 2 H+ + GMP  (cytosol)
   Genes: AGJKEOFB_00347

52. 2'-Deoxyguanosine 5'-diphosphate:oxidized-thioredoxin 2'-oxidoreductase, EC 1.17.4.1
   GDP + trdrd => H2O + dGDP + trdox  (cytosol)
   Genes: AGJKEOFB_01975

53. ATP:carbamate phosphotransferase, EC 2.7.2.2
   ATP + CO2 + NH3 <=> ADP + 2 H+ + Carbamoylphosphate  (cytosol)
   Genes: AGJKEOFB_01920

54. ATP diphosphohydrolase (diphosphate-forming), EC 3.6.1.8
   H2O + ATP => PPi + AMP + 2 H+  (cytosol)
   Genes: AGJKEOFB_00347

55. 2'-Deoxyinosine-5'-triphosphate pyrophosphohydrolase, EC 3.6.1.-, 3.6.1.19
   H2O + dITP => PPi + 2 H+ + dIMP  (cytosol)
   Genes: AGJKEOFB_00530

56. 2'-Deoxyadenosine 5'-triphosphate:oxydized-thioredoxin 2'-oxidoreductase, EC 1.17.4.2
   ATP + trdrd => H2O + dATP + trdox  (cytosol)
   Genes: AGJKEOFB_01469

57. rxn04457
   5-Hydroxy-2-oxo-4-ureido-2,5-dihydro-1H-imidazole-5-carboxylate => CO2 + (R)-Allantoin  (cytosol)